Recon1 (opencobra/cobratoolbox): Methionine Metabolism
Organism: Homo sapiens
5 reactions and 11 genes.

reaction | equation | compartment | EC | gene rule | PMID
AHC | H2O + S-adenosyl-L-homocysteine ⇌ adenosine + L-homocysteine | cytosol | - | (AHCY) or (AHCYL1) or (AHCYL1) | -
CYSTS: Cystathionine beta synthase | L-homocysteine + L-serine → H2O + L-cystathionine | cytosol | 4.2.1.22 | CBS | -
METS: Methionine synthase | L-homocysteine + 5-Methyltetrahydrofolate → H+ + 5,6,7,8-Tetrahydrofolate + L-methionine | cytosol | 2.1.1.13 | MTR | -
METAT: Methionine adenosyltransferase | ATP(4-) + H2O + L-methionine → diphosphate(3-) + phosphate + S-adenosyl-L-methionine | cytosol | 2.5.1.6 | (MAT1A) or (MAT2B and MAT2A) or (MAT2B and MAT2A) | -
DNAMTn: DNA (cytosine-5-)-methyltransferase, nucleus | S-adenosyl-L-methionine + DNA → H+ + S-adenosyl-L-homocysteine + DNA 5-methylcytosine | nucleus | 2.1.1.37 | (TRDMT1) or (DNMT3A) or (TRDMT1) or (TRDMT1) or (DNMT3A) or (DNMT3B) or (TRDMT1) or (DNMT3B) or (DNMT3B) or (DNMT3A) or (DNMT1) or (TRDMT1) or (DNMT3B) or (DNMT3A) or (TRDMT1) | -

Genes: AHCY, AHCYL1, CBS, TRDMT1, DNMT3A, DNMT3B, DNMT1, MAT1A, MAT2B, MAT2A, MTR